Glyoxylate and dicarboxylate metabolism in Dorea sp. CAG:105
Subsystem of 1262872.0 (lanl/friendlyNets), a genome-scale metabolic model of Dorea sp. CAG:105. It holds 3 reactions and 5 genes.
The model file names no subsystems; reactions are grouped by the subsystem or pathway that their identifiers have in BiGG, VMH, KEGG or MetaCyc, so a group may be only a fragment of its pathway.

1. (R,R)-tartrate hydro-lyase (oxaloacetate-forming), EC 4.2.1.32
   Tartrate → H2O + Oxaloacetate  (cytosol)
   Genes: CCX76043.1 or CCX76044.1

2. 2-Phosphoglycolate phosphohydrolase, EC 3.1.3.18
   2-Phosphoglycolate + H2O → Phosphate + Glycolate  (cytosol)
   Genes: CCX76057.1 or CCX74692.1

3. Glycolate:oxygen 2-oxidoreductase, EC 1.1.3.15
   Glycolate + O2 → H2O2 + Glyoxalate  (cytosol)
   Genes: CCX75706.1

Genes: CCX76043.1, CCX76044.1, CCX75706.1, CCX76057.1, CCX74692.1